# Sulfur cycle - Methanocaldococcus vulcanius
KEGG pathway mvu01320
Organism: Methanocaldococcus vulcanius (Prokaryotes > Archaea > Methanobacteriota > Methanocaldococcus)
Genes are placed on KEGG's reference pathway by orthology. The organism may not use every step.
Class: Pathway map

Sulfur is one of the six most common chemical elements CHNOPS that constitute living organisms. This map shows a biogeochemical cycle of sulfur compounds and how different microorganisms are responsible for chemical transformations under different environments including atmospheric, hydrospheric and lithospheric environments. Details of chemical reactions and responsible enzymes are shown in map00920 for Sulfur metabolism. Here chemical transformations are represented by KEGG modules, including sulfur reduction from elemental sulfur to hydrogen sulfide by sulfur-reducing bacteria and archaea, sulfide oxidation from hydrogen sulfide to elemental sulfur by sulfur-oxidizing phototrophs, sulfur oxidataion from thiosulfate to sulfate by sulfur-oxidizing chemotrophs, dissimilatory sulfate reduction by sulfate-reducing bacteria and archaea, and assimilatory sulfate reduction by both prokaryotes and eukaryotes excluding animals.

## Assimilatory sulfate reduction, sulfate => H2S (module M00176, partly present)
1) Sulfate => Adenylyl sulfate. ATP + Sulfate <=> Diphosphate + Adenylyl sulfate (R00529, EC 2.7.7.4). Catalysed by sulfate adenylyltransferase: Metvu_0062.
2) Adenylyl sulfate => 3'-Phosphoadenylyl sulfate. ATP + Adenylyl sulfate <=> ADP + 3'-Phosphoadenylyl sulfate (R00509, EC 2.7.1.25). Catalysed by adenylylsulfate kinase: Metvu_0064.
3) 3'-Phosphoadenylyl sulfate => Sulfite. Thioredoxin + 3'-Phosphoadenylyl sulfate <=> Thioredoxin disulfide + Sulfite + Adenosine 3',5'-bisphosphate (R02021, EC 1.8.4.8). Catalysed by phosphoadenosine phosphosulfate reductase: Metvu_0050.
4) Sulfite => Hydrogen sulfide. Reaction R00858 or R00859. No gene is listed for this step.
